Vitamin B6 metabolism in Gardnerella vaginalis
Subsystem of 2702.469 (emmamglass/bacterialvaginosis_interactions), a genome-scale metabolic model of Gardnerella vaginalis. It holds 4 reactions and 2 genes.
The model file names no subsystems; reactions are grouped by the subsystem or pathway that their identifiers have in BiGG, VMH, KEGG or MetaCyc, so a group may be only a fragment of its pathway.
Identifiers like gvh:HMPREF9231_0704 are KEGG genes, often of other species, which seem to stand in for this genome's matching genes.

- 4-(Phosphonooxy)-threonine + H2O -> 4-Hydroxy-L-threonine + Phosphate in the cytosol. O-Phospho-4-hydroxy-L-threonine phospho-lyase (adding water) (EC 4.2.3.1), encoded by gvh:HMPREF9231_0704.
- Pyridoxol + NADP <-> Pyridoxal + NADPH + H+ in the cytosol. PYRIDOXINE-4-DEHYDROGENASE-RXN (EC 1.1.1.65), encoded by gvg:HMPREF0421_20336.
- ATP + Pyridoxal <-> Pyridoxal phosphate + ADP + H+ in the cytosol. ATP:pyridoxal 5'-phosphotransferase (EC 2.7.1.35), no gene assigned.
- L-Glutamine + Glyceraldehyde3-phosphate + D-Ribulose5-phosphate -> 3 H2O + Phosphate + Pyridoxal phosphate + L-Glutamate + H+ in the cytosol. Pyridoxal 5-Phosphate Synthase, no gene assigned.

Genes: gvh:HMPREF9231_0704, gvg:HMPREF0421_20336